One subsystem of SRR9275062.asm1 (Gibbons-Lab/2021_microbiome_course_data), a genome-scale metabolic model of an organism or community that the file does not name: 5 reactions and 3 genes.
The model file names no subsystems; reactions are grouped by the subsystem or pathway that their identifiers have in BiGG, VMH, KEGG or MetaCyc, so a group may be only a fragment of its pathway.

- H2O + Xylan (4 backbone units, 1 glcur side chain) ⇌ D-Glucuronate + Xylotetraose in the cytosol. Alpha-glucuronidase, de-branching xylan, encoded by k141_153_85.
- 3 H2O + Xylotetraose ⇌ 4 D-Xylose in the cytosol. Exo-xylosidase, encoded by k141_105_17.
- 2 H2O + Xylotriose ⇌ 3 D-Xylose in the cytosol. Exo-xylosidase, encoded by k141_105_17.
- H2O + Xylobiose ⇌ 2 D-Xylose in the cytosol. Exo-xylosidase, encoded by k141_105_17.
- H2O + Xylan (8 backbone units, 2 glcur side chain) → 2 Xylan (4 backbone units, 1 glcur side chain) in the extracellular space. Xylanase (endo-acting) (extracellular), encoded by k141_138_9.

Genes: k141_153_85, k141_105_17, k141_138_9

Subsystem: Xylan Metabolism